AGORA2 Escherichia coli LCT EC59: Glutathione metabolism
Organism: Escherichia coli LCT EC59
12 reactions and 24 genes.

reaction | equation | compartment | EC | gene rule | PMID
AMPTASECG: Alanyl Aminopeptidase (Cys-Gly) | L-cysteinylglycine + Water => L-cysteine + Glycine | cytosol | 3.4.11.1, 3.4.11.2, 3.4.11.23, 3.4.13.-, 3.4.13.18 | (D836_RS0114485 or WP_001018194.1) or D836_RS0113005 or D836_RS0102950 or D836_RS0121315 or D836_RS0115165 or D836_RS0120785 or (D836_RS0103540 or WP_000133524.1) or (D836_RS0113280 or D836_RS0120785) | -
GLUCYS: Gamma-Glutamylcysteine Synthetase | ATP + L-cysteine + L-glutamate => ADP + gamma-L-Glutamyl-L-cysteine + proton + hydrogenphosphate | cytosol | 6.3.2.2 | D836_RS0104135 or WP_001130647.1 or WP_000611804.1 | -
GTHS: Glutathione Synthetase | ATP + gamma-L-Glutamyl-L-cysteine + Glycine => ADP + Reduced glutathione + proton + hydrogenphosphate | cytosol | 6.3.2.3 | D836_RS0105455 or WP_000593259.1 | -
GOR: Glutathione: 15-HPETE oxidoreductase | 15(S)-HPETE(1-) + 2 Reduced glutathione <=> Oxidized glutathione + Water + (15S)-15-Hydroxy-5,8,11-cis-13-trans-eicosatetraenoate | cytosol | - | D836_RS0117945 or WP_001154183.1 | -
GTHRD: glutathione disulfide reductase | 2 Reduced glutathione + Nicotinamide adenine dinucleotide phosphate <=> Oxidized glutathione + proton + Nicotinamide adenine dinucleotide phosphate - reduced | cytosol | 1.8.1.7 | D836_RS0108810 | -
GTHP: Glutathione Peroxidase | 2 Reduced glutathione + Hydrogen peroxide => Oxidized glutathione + 2 Water | cytosol | 1.11.1.9 | (D836_RS0117945 or WP_001154183.1) or (D836_RS0117945 or WP_001154183.1) | -
PGCGGCT: Glutathione:poly(4-glutamyl-cysteinyl)glycine 4-glutamylcysteinyltransferase | (gamma-Glutamylcysteine)n-glycine + Reduced glutathione <=> [Glu(-Cys)]n+1-Gly + Glycine | cytosol | - | WP_000595128.1 | -
OPAHir: 5-Oxoproline Amidohydrolase (ATP-Hydrolysing) (Ir) | 5-oxoprolinate + ATP + 2 Water => ADP + L-glutamate + proton + hydrogenphosphate | cytosol | 3.5.2.9 | D836_RS0105410 or WP_000105562.1 | -
5GLUP5T1: (5-Glutamyl)-peptide:amino-acid 5-glutamyltransferase | L-3-Cyanoalanine + L-glutamate + proton <=> gamma-Glutamyl-beta-cyanoalanine + Water | cytosol | 2.3.2.2 | D836_RS0108535 | -
5GLUP5T2: (5-Glutamyl)-peptide:amino-acid 5-glutamyltransferase | L-3-Cyanoalanine + L-glutamate + 2 proton => gamma-Glutamyl-3-aminopropiononitrile + Carbon dioxide + Water | cytosol | 2.3.2.2 | D836_RS0108535 | -
GGTA: Gamma-glutamyltransferase | L-cysteinylglycine + L-glutamate => Reduced glutathione + Water | cytosol | 2.3.2.2 | D836_RS0108535 | -
TPTHOR: trypanothione:hydroperoxide oxidoreductase | N1,N8-Bis(glutathionyl)spermidine + Hydroperoxide <=> Water + ROH + Trypanothione disulfide | cytosol | - | WP_000152307.1 or WP_001068682.1 | -